Saccharomyces cerevisiae_ActSeekN--2459.900716071449-2881.031673918169 (SandraCastilloPriego/CarveFungi): Exchange and demand reactions
Organism: Saccharomyces cerevisiae
278 reactions.

Boundary reactions, extracellular, leaves the system: O-acetyl-L-carnitine; 2-methylbutyrate; 3-methylbutanoate; (4-hydroxyphenyl)acetate; galactitol; indole-3-acetate; inosine; phenylacetate; xanthosine; hexanoate; (S)-lactate; (9Z,12Z,15Z)-alpha-linolenate; biotinate; D-mannose inositol phosphate 1; chitosan; meso-butane-2,3-diol; 2-methylbutyl acetate; 2-phenylethanol; ethyl acetate; arbutin; betaine aldehyde; (R,R)-butane-2,3-diol; carbon dioxide; erythritol; D-fructose; glycolaldehyde; D-glycerate; isoamylol; kynurenate; 5-oxo-L-prolinate; tetrahydropteroyltri-L-glutamate(4-); D-ribose; N-ribosylnicotinamide; D-sorbitol; sucrose; 2-deoxy-D-ribose 5-phosphate; 2-phosphonato-D-glycerate(3-); 6-phosphonatooxy-D-gluconate; diphosphate(3-); hexadecanal; N-acetyl-L-glutamate(2-); L-threonylcarbamoyl adenylate; L-methionine (R)-S-oxide; cyanamide; molybdopterin; hexadecenal; FAD(3-); all-trans-octaprenyl diphosphate(3-); carbon monoxide; ergosteryl 3-beta-D-glucoside; N-acetyl-D-phenylalanine; (1->3)-beta-D-glucan; 8-amino-7-oxonooic acid zwitterion; adenine; adenosine; CMP(2-); cytosine; cytidine; 2'-deoxyadenosine; 7,8-diaminonooate cation; 2'-deoxycytidine; 2'-deoxyguanosine; 2'-deoxyinosine; 2'-deoxyuridine; FMN(3-); fumarate(2-); D-gluconate; L-glutamine zwitterion; glycolate(1-); guanosine; L-histidine zwitterion; hydroquinone; L-lysinium; L-ornithinium(1+); phosphonatoenolpyruvate; L-phenylalanine zwitterion; keto-phenylpyruvate; pyridoxaminium(1+); pyridoxine; pyruvate; riboflavin(1-); sphinganine(1+); spermine(4+); succinate(2-); L-tryptophan zwitterion; L-tyrosine zwitterion; UMP(2-); Uracil; uridine; isocitric acid; (R)-lactate; (9Z)-hexadecenoate; (9Z)-oleate; palmitate; stearate; tetradecanoate; cerotate; lignocerate; L-methionine zwitterion; S-adenosyl-4-methylthio-2-oxobutanoate; docosaprenyl diphosphate; fecosterol; zymosterol ester; ergosterol ester; episterol ester; fecosterol ester; lanosterol ester; L-threitol; octan-1-ol; butan-1-ol; fumiquinazoline D; folate(2-); 2,5-furandimethanol; D-mannose inositol phosphate 2; pseudouridine; (2E)-3-(methoxycarbonyl)pent-2-enedioate; phytosphingosine(1+); imidazol-4-ylacetate; 8-Methoxykynurenate; salicyl alcohol; 2-methylbutanal; 2-methylpropanal; 2-oxobutanoate; 3-carboxy-3-hydroxy-4-methylpentanoate; 3-methylbutanal; (S)-3-methyl-2-oxopentanoate; 3-methylthiopropanal; 4-ammoniobutanal; 4-aminobenzoate; 4-hydroxybenzoate; (4-hydroxyphenyl)acetaldehyde; 5-amino-4-oxopentanoate; acetaldehyde; acetamide; acetate; 2-oxoglutarate; allantoin; S-adenosyl-L-methionine zwitterion; D-arabinose; benzyl alcohol; benzaldehyde; benzoate(1-); Catechol; Chitin monomer; cholesterol ester; cholesterol; cis-dienelactone; L-carnitine; dihydroxyacetone; N,N-dimethylethanolamine.
Boundary reactions, extracellular, leaves the system: dTMP(2-); dTTP(4-); D-erythrose; L-erythrulose; ethanol; D-galactopyranose; D-glucosamine(1+); L-glutamate; glycerol; glycine zwitterion; histaminium(1+); 5-hydroxymethyluracil; D-ribulose; indole-3-acetamide; isoamyl acetate; isobutyl acetate; L-isoleucine zwitterion; 3-(indol-3-yl)pyruvate; myo-inositol; L-leucine zwitterion; maltotriose; D-mannose; methanol; N-methylethanolamine; methionol; nicotinate; nitrite; nitrate; phenylacetaldehyde; 2-phenylacetamide; cellobiose; salicin; L-serine zwitterion; trans-dienelactone; thiamine(1+); L-threonine zwitterion; alpha,alpha-trehalose; 2-(4-hydroxyphenyl)ethanol; vanillate; D-xylose; xylitol; D-xylulose; (S)-malate; alpha-D-glucosamine 6-phosphate; carbamoyl phosphate(2-); choline phosphate(1-); alpha-D-glucose 1-phosphate(2-); alpha-D-mannose 6-phosphate(2-); 14-demethyllanosterol; trans-4-coumarate(1-); chloride; D-glutamate; L-cysteinylglycine; 2,4-dinitrophenyl-S-glutathione; dehydro-D-arabinono-1,4-lactone; propane-1,3-diamine; benzyl acetate; trimethylamine N-oxide; cyclic pyranopterin phosphate; sym-homospermidine; (S)-2-succinylamino-6-oxoheptanedioate; Mn(3+); D-phenylalanine; prenyl-FMNH2; 2-phosphoglycolate; 2-iminopropanoate; D-tagatofuranose 1,6-bisphosphate; all-trans-retinol; D-arabinose 5-phosphate; 4-nitrophenyl phosphate; 2-iminobutanoate; superoxide; 5-methyltetrahydropteroyltri-L-glutamate(4-); D-sorbitol 6-phosphate; 2-oxoglutaramate; 5-dehydro-4-deoxy-D-glucarate; N-(4-oxoglutaryl)-L-cysteinylglycine; 1-chloro-2,4-dinitrobenzene; (1R,2R)-1,2-dihydrobenzene-1,2-diol; 2-oxo-3-sulfanylpropanoate; (3S)-3-hydroxy-L-aspartate; beta-D-glucose; 4-hydroxybutanoate; (S)-3-hydroxybutyrate; O-phosphonatoethanaminium(1-); dimethylallyl phosphate; N-succinyl-(2S,6S)-2,6-diaminoheptanedioate; 2-oxosuccinamate; Mn(2+); aldehydo-D-galactose 6-phosphate; all-trans-nonaprenyl diphosphate; trans-aconitate(3-); L-gamma-glutamyl phosphate(2-); 3-sulfinopyruvate; 1D-myo-inositol 1,4-bisphosphate(4-); 1-phosphatidyl-1D-myo-inositol 3,4,5-trisphosphate; 3-hydroxy-N(6),N(6),N(6)-trimethyl-L-lysine zwitterion; butanal; octanal; ethylnitronate; carnosine; ethyl (2S)-lactate; ethyl (2R)-lactate; diethyl succinate; monoethyl succinate; ethyl benzoate; ethyl pyruvate; anserine; 4-nitrophenol; 3-(4-hydroxyphenyl)pyruvate; GDP(3-).
Boundary reactions, cytosol, leaves the system: ash 1 g; biomass 1 gDCW; lipid chain; lipid backbone; mannosylinositol phosphorylceramide backbone; inositol-P-ceramide backbone; ceramide backbone.
Boundary reactions, extracellular, both ways: ash 1 g; hydrogenphosphate; iron(2+); alpha-D-glucose; water; ammonium; dioxygen; sulfate; H+.
Boundary reactions, endoplasmic reticulum, leaves the system: g01813.